One subsystem of Lactobacillus salivarius strain CCuG47171 (Tjmoutinho/Lactobacillus), a genome-scale metabolic model of Ligilactobacillus salivarius: 4 reactions and 4 genes.
The model file names no subsystems; reactions are grouped by the subsystem or pathway that their identifiers have in BiGG, VMH, KEGG or MetaCyc, so a group may be only a fragment of its pathway.

1. 2-phenylacetamide amidohydrolase, EC 3.5.1.4
   H2O + H+ + 2-Phenylacetamide <=> NH3 + PACT  (cytosol)
   Genes: 1624__SBML_DOT=SBML_DOT__peg_._1365

2. acetaldehyde:NAD+ oxidoreductase (CoA-acetylating), EC 1.2.1.10
   NAD + CoA + Acetaldehyde <=> NADH + Acetyl-CoA + H+  (cytosol)
   Genes: 1624__SBML_DOT=SBML_DOT__peg_._1328

3. (S)-3-hydroxyacyl-CoA:NAD+ oxidoreductase, EC 1.1.1.157, 1.1.1.35
   NAD + 4 H+ + (3S)-3-Hydroxyadipyl-CoA <=> NADH + 3-Oxoadipyl-CoA  (cytosol)
   Genes: 1624__SBML_DOT=SBML_DOT__peg_._992 or 1624__SBML_DOT=SBML_DOT__peg_._992

4. L-Phenylalanine:2-oxoglutarate aminotransferase, EC 2.6.1.1, 2.6.1.5, 2.6.1.57
   2-Oxoglutarate + L-Phenylalanine <=> L-Glutamate + Phenylpyruvate  (cytosol)
   Genes: 1624__SBML_DOT=SBML_DOT__peg_._2003

Genes: 1624__SBML_DOT=SBML_DOT__peg_._1365, 1624__SBML_DOT=SBML_DOT__peg_._1328, 1624__SBML_DOT=SBML_DOT__peg_._992, 1624__SBML_DOT=SBML_DOT__peg_._2003

Subsystem: Phenylalanine metabolism